Pathway: beta-Alanine metabolism - Achromobacter sp. ES-001
KEGG pathway acha00410
Organism: Achromobacter sp. ES-001 (Prokaryotes > Bacteria > Betaproteobacteria > Achromobacter)
Genes are placed on KEGG's reference pathway by orthology. The organism may not use every step.
Class: Metabolism > Metabolism of other amino acids

Reactions:
  Propanoyl-CoA <=> Propenoyl-CoA. Electron-transferring flavoprotein + Propanoyl-CoA <=> Reduced electron-transferring flavoprotein + Propenoyl-CoA (R04432, EC 1.3.8.1). Catalysed by butyryl-CoA dehydrogenase: KYT87_13045.
  Propenoyl-CoA <=> 3-Hydroxypropionyl-CoA. 3-Hydroxypropionyl-CoA <=> Propenoyl-CoA + H2O (R03045, EC 4.2.1.17). Catalysed by enoyl-CoA hydratase: KYT87_01755; 3-hydroxyacyl-CoA dehydrogenase / enoyl-CoA hydratase / 3-hydroxybutyryl-CoA epimerase: KYT87_18950.
  3-Oxopropanoate => Acetyl-CoA. 3-Oxopropanoate + CoA + NAD+ <=> Acetyl-CoA + CO2 + NADH + H+ (R00705, EC 1.2.1.18, 1.2.1.27). Catalysed by malonate-semialdehyde dehydrogenase (acetylating) / methylmalonate-semialdehyde dehydrogenase: KYT87_06655, KYT87_25335.
  3-Oxopropanoate => Acetyl-CoA. 3-Oxopropanoate + CoA + NADP+ <=> Acetyl-CoA + CO2 + NADPH + H+ (R00706, EC 1.2.1.18). Catalysed by malonate-semialdehyde dehydrogenase (acetylating) / methylmalonate-semialdehyde dehydrogenase: KYT87_06655, KYT87_25335.
  3-Oxopropanoate <=> beta-Alanine. L-Alanine + 3-Oxopropanoate <=> Pyruvate + beta-Alanine (R00907, EC 2.6.1.18). Catalysed by beta-alanine--pyruvate transaminase: KYT87_06705, KYT87_25330.
  beta-Alanine <=> 3-Oxopropanoate. beta-Alanine + 2-Oxoglutarate <=> 3-Oxopropanoate + L-Glutamate (R00908, EC 2.6.1.19). Catalysed by 4-aminobutyrate aminotransferase: KYT87_18805.
  beta-Alanine => Pantothenate. ATP + (R)-Pantoate + beta-Alanine <=> AMP + Diphosphate + Pantothenate (R02473, EC 6.3.2.1). Catalysed by pantoate--beta-alanine ligase: panC (KYT87_02280).
  L-Aspartate => beta-Alanine. L-Aspartate <=> beta-Alanine + CO2 (R00489, EC 4.1.1.11). Catalysed by aspartate 1-decarboxylase: KYT87_08985.
  Malonyl-CoA => Acetyl-CoA. Malonyl-CoA <=> Acetyl-CoA + CO2 (R00233, EC 4.1.1.9). Catalysed by malonyl-CoA decarboxylase: KYT87_18505.
  5,6-Dihydrouracil <=> 3-Ureidopropionate. 5,6-Dihydrouracil + H2O <=> 3-Ureidopropionate (R02269, EC 3.5.2.2). Catalysed by dihydropyrimidinase: hydA (KYT87_29080).
  3-Ureidopropionate <=> beta-Alanine. 3-Ureidopropionate + H2O <=> beta-Alanine + CO2 + Ammonia (R00905, EC 3.5.1.6). Catalysed by beta-ureidopropionase / N-carbamoyl-L-amino-acid hydrolase: uraD (KYT87_06980), KYT87_09840, KYT87_10370, KYT87_14745.
  3-Aminopropanal => beta-Alanine. 3-Aminopropanal + NAD+ + H2O <=> beta-Alanine + NADH + H+ (R00904, EC 1.2.1.3). Catalysed by aldehyde dehydrogenase (NAD+): KYT87_10625, KYT87_25720.
  4-Aminobutyraldehyde => 4-Aminobutanoate. 4-Aminobutyraldehyde + NAD+ + H2O <=> 4-Aminobutanoate + NADH + H+ (R02549, EC 1.2.1.3). Catalysed by aldehyde dehydrogenase (NAD+): KYT87_10625, KYT87_25720.
